SRR9222196.asm1 (Gibbons-Lab/2021_microbiome_course_data): Purine and Pyrimidine Biosynthesis
Organism: an organism or community that the file does not name
28 reactions and 36 genes.
The model file names no subsystems; reactions are grouped by the subsystem or pathway that their identifiers have in BiGG, VMH, KEGG or MetaCyc, so a group may be only a fragment of its pathway.

- L-Aspartate + GTP + IMP → N6-(1,2-Dicarboxyethyl)-AMP + GDP + 2 H+ + Phosphate in the cytosol. Adenylosuccinate synthase (EC 6.3.4.4), encoded by k141_37_41 or k141_37_462. Rhea 15753, 15754; KEGG R01135; MetaNetX MNXR95495.
- N6-(1,2-Dicarboxyethyl)-AMP ⇌ AMP + Fumarate in the cytosol. Adenylsuccinate lyase (EC 4.3.2.2), encoded by k141_37_40 or k141_37_463. Rhea 16853, 16854; KEGG R01083; MetaNetX MNXR95493.
- (S)-2-[5-Amino-1-(5-phospho-D-ribosyl)imidazole-4-carboxamido]succinate ⇌ 5-Amino-1-(5-Phospho-D-ribosyl)imidazole-4-carboxamide + Fumarate in the cytosol. Adenylosuccinate lyase (EC 4.3.2.2), encoded by k141_37_40 or k141_37_463. Rhea 23920, 23921; KEGG R04559; MetaNetX MNXR108966.
- 10-Formyltetrahydrofolate + 5-Amino-1-(5-Phospho-D-ribosyl)imidazole-4-carboxamide ⇌ 5-Formamido-1-(5-phospho-D-ribosyl)imidazole-4-carboxamide + 5,6,7,8-Tetrahydrofolate in the cytosol. Phosphoribosylaminoimidazolecarboxamide formyltransferase (EC 2.1.2.3), encoded by k141_12_56 or k141_50_15. Rhea 22192, 22193; KEGG R04560; MetaNetX MNXR95639.
- H2O + IMP ⇌ 5-Formamido-1-(5-phospho-D-ribosyl)imidazole-4-carboxamide in the cytosol. IMP cyclohydrolase (EC 2.1.2.3, 3.5.4.10), encoded by k141_12_56 or k141_50_15. Rhea 18445, 18446; KEGG R01127; MetaNetX MNXR100783.
- 10-Formyltetrahydrofolate + N1-(5-Phospho-D-ribosyl)glycinamide ⇌ N2-Formyl-N1-(5-phospho-D-ribosyl)glycinamide + H+ + 5,6,7,8-Tetrahydrofolate in the cytosol. Phosphoribosylglycinamide formyltransferase (EC 2.1.2.2), encoded by k141_47_429 or k141_50_14 or k141_50_16. Rhea 15053, 15054; KEGG R04325; MetaNetX MNXR99623.
- ATP + N2-Formyl-N1-(5-phospho-D-ribosyl)glycinamide + L-Glutamine + H2O → ADP + 2-(Formamido)-N1-(5-phospho-D-ribosyl)acetamidine + L-Glutamate + 2 H+ + Phosphate in the cytosol. Phosphoribosylformylglycinamidine synthase (EC 6.3.5.3), encoded by k141_47_544. Rhea 17129, 17130; MetaNetX MNXR138721.
- ATP + 2-(Formamido)-N1-(5-phospho-D-ribosyl)acetamidine → ADP + 5-amino-1-(5-phospho-D-ribosyl)imidazole + H+ + Phosphate in the cytosol. Phosphoribosylaminoimidazole synthase (EC 6.3.3.1), encoded by k141_50_13 or k141_50_16. Rhea 23032, 23033; MetaNetX MNXR138720.
- 5-amino-1-(5-phospho-D-ribosyl)imidazole + ATP + Bicarbonate → 5-phosphoribosyl-5-carboxyaminoimidazole + ADP + H+ + Phosphate in the cytosol. Phosphoribosylaminoimidazole carboxylase (EC 6.3.4.18), encoded by k141_47_372. Rhea 19317, 19318; MetaNetX MNXR95644.
- 5-amino-1-(5-phospho-D-ribosyl)imidazole-4-carboxylate ⇌ 5-phosphoribosyl-5-carboxyaminoimidazole in the cytosol. Phosphoribosylaminoimidazole carboxylase (mutase rxn) (EC 5.4.99.18), encoded by k141_47_372 or k141_50_11. Rhea 13193, 13194; KEGG R07405; MetaNetX MNXR95645.
- (S)-Dihydroorotate + Fumarate → Orotate + Succinate in the cytosol. Fumarate dependent DHORD (EC 1.3.98.1), encoded by k141_30_49. Rhea 30059, 30060; KEGG R01867; MetaNetX MNXR97425.
- Orotidine 5'-phosphate + Diphosphate ⇌ Orotate + 5-Phospho-alpha-D-ribose 1-diphosphate in the cytosol. Orotate phosphoribosyltransferase (EC 2.4.2.10), encoded by k141_30_47. Rhea 10380, 10381; KEGG R01870; MetaNetX MNXR102231.
- L-Glutamine + H2O + 5-Phospho-alpha-D-ribose 1-diphosphate → L-Glutamate + Diphosphate + 5-Phospho-beta-D-ribosylamine in the cytosol. Glutamine phosphoribosyldiphosphate amidotransferase (EC 2.4.2.14), encoded by k141_50_12. Rhea 14905, 14906; KEGG R01072; MetaNetX MNXR100287.
- ATP + Glycine + 5-Phospho-beta-D-ribosylamine ⇌ ADP + N1-(5-Phospho-D-ribosyl)glycinamide + H+ + Phosphate in the cytosol. Phosphoribosylglycinamide synthase (EC 6.3.4.13), encoded by k141_50_16. KEGG R04144; MetaNetX MNXR103139.
- ATP + Formate + N1-(5-Phospho-D-ribosyl)glycinamide → ADP + N2-Formyl-N1-(5-phospho-D-ribosyl)glycinamide + H+ + Phosphate in the cytosol. GAR transformylase-T (EC 2.1.2.-), encoded by k141_50_14. Rhea 24829, 24830; KEGG R06974; MetaNetX MNXR100042.
- L-Aspartate + Carbamoyl phosphate → N-Carbamoyl-L-aspartate + H+ + Phosphate in the cytosol. Aspartate carbamoyltransferase (EC 2.1.3.2), encoded by k141_30_51 or k141_30_54 or (k141_30_53 and k141_30_54). Rhea 20013, 20014; KEGG R01397; MetaNetX MNXR96080.
- (S)-Dihydroorotate + H2O ⇌ N-Carbamoyl-L-aspartate + H+ in the cytosol. Dihydroorotase (EC 3.5.2.3), encoded by k141_30_53 or k141_30_54. Rhea 24296, 24297; KEGG R01993; MetaNetX MNXR97428.
- ATP + L-Glutamine + H2O + UTP → ADP + CTP + L-Glutamate + 2 H+ + Phosphate in the cytosol. CTP synthase (glutamine) (EC 6.3.4.2), encoded by k141_29_176 or k141_29_21. Rhea 26426, 26427; KEGG R00573; MetaNetX MNXR96945.
- (S)-Dihydroorotate + Ubiquinone-8 → Orotate + Ubiquinol-8 in the cytosol. Dihydoorotic acid dehydrogenase (quinone8), encoded by k141_30_49 or k141_30_50 or (k141_30_49 and k141_30_50). Rhea 28687, 28688; MetaNetX MNXR97418.
- (S)-Dihydroorotate + Menaquinone 8 → Menaquinol 8 + Orotate in the cytosol. Dihydroorotic acid (menaquinone-8), encoded by k141_30_49 or (k141_30_49 and k141_30_50). Rhea 29199, 29200; MetaNetX MNXR97421.
- (S)-Dihydroorotate + O2 → Hydrogen peroxide + Orotate in the cytosol. Dihydoorotic acid dehydrogenase  irreversible (EC 1.3.99.11), encoded by k141_30_49 or (k141_30_49 and k141_47_507). Rhea 15441, 15442; MetaNetX MNXR97426.
- H2O + IMP + Nicotinamide adenine dinucleotide → H+ + Nicotinamide adenine dinucleotide - reduced + Xanthosine 5'-phosphate in the cytosol. IMP dehydrogenase (EC 1.1.1.205), encoded by k141_47_474 or k141_50_17. Rhea 11708, 11709; KEGG R01130; MetaNetX MNXR100830.
- ATP + Ammonium + Xanthosine 5'-phosphate → AMP + GMP + 2 H+ + Diphosphate in the cytosol. GMP synthase (EC 6.3.5.2), encoded by k141_28_93 or k141_44_28. Rhea 18301, 18302; KEGG R01230; MetaNetX MNXR100383.
- DATP + GMP ⇌ DADP + GDP in the cytosol. Guanylate kinase  GMPdATP (EC 2.7.4.8), encoded by k141_47_423. MetaNetX MNXR100145.
- ATP + L-Glutamine + H2O + Xanthosine 5'-phosphate → AMP + L-Glutamate + GMP + 2 H+ + Diphosphate in the cytosol. GMP synthase (EC 6.3.5.2), encoded by k141_28_93 or k141_44_28. Rhea 11680, 11681; KEGG R01231; MetaNetX MNXR100384.
- H+ + Orotidine 5'-phosphate → CO2 + UMP in the cytosol. Orotidine-5'-phosphate decarboxylase (EC 4.1.1.23), encoded by k141_30_47 or k141_30_48. Rhea 11596, 11597; KEGG R00965; MetaNetX MNXR102190.
- 5-amino-1-(5-phospho-D-ribosyl)imidazole-4-carboxylate + L-Aspartate + ATP → (S)-2-[5-Amino-1-(5-phospho-D-ribosyl)imidazole-4-carboxamido]succinate + ADP + H+ + Phosphate in the cytosol. Phosphoribosylaminoimidazolesuccinocarboxamide synthase (EC 6.3.2.6), encoded by k141_28_23 or k141_37_432. Rhea 22628, 22629; KEGG R04591; MetaNetX MNXR108987.
- Alpha-D-Ribose 5-phosphate + Uracil ⇌ H2O + Pseudouridine 5 phosphate in the cytosol. YUMP synthetase, encoded by k141_38_9 or k141_47_36 or k141_47_414 or (k141_12_60 and k141_47_480). MetaNetX MNXR103310.